Nitrogen cycle - Ruminiclostridium papyrosolvens
KEGG pathway rpay01310
Organism: Ruminiclostridium papyrosolvens (Prokaryotes > Bacteria > Clostridia > Ruminiclostridium)
Projected from a reference pathway through KEGG orthologs, so not all of it need apply to this organism.
Class: Pathway map

Reactions:
* Nitrogen => Ammonia. 16 ATP + Nitrogen + 8 Reduced ferredoxin + 8 H+ + 16 H2O <=> 16 Orthophosphate + 16 ADP + 8 Oxidized ferredoxin + 2 Ammonia + Hydrogen (R05185, EC 1.18.6.1). Catalysed by nitrogenase molybdenum-iron protein alpha chain: P0092_14575; nitrogenase iron protein NifH: nifH (P0092_14590); nitrogenase molybdenum-iron protein beta chain: P0092_14570.

Modules complete in this genome:
* Nitrogen fixation, nitrogen => ammonia (M00175)
